Aminobenzoate degradation in Streptococcus oralis (strain Uo5)
Subsystem of Path2Models BMID000000140994, a genome-scale metabolic model of Streptococcus oralis (strain Uo5). It holds 8 reactions and 2 genes.
The model assigns no subsystems; reactions are grouped by the KEGG pathway of their KEGG reaction, so a group may be only a fragment of its pathway. Arrows are two-way because the pipeline did not curate directions.

reaction | equation | compartment | EC | gene rule | PMID
MNXR59251_i: Benzoyl phosphate phosphohydrolase | H2O + Benzoyl phosphate <=> 2 H(+) + benzoate + phosphate | intracellular | 3.6.1.7 | SOR_0257 | -
MNXR1863_i: (S)-3-Hydroxybutanoyl-CoA hydro-lyase | H2O + crotonoyl-CoA(4-) <=> (S)-3-hydroxybutanoyl-CoA(4-) | intracellular | 4.2.1.-, 4.2.1.116, 4.2.1.17, 4.2.1.55 | MetaCyc_GH8G_1609_MONOMER | -
MNXR60528_i: R07833 | CoA + 3-hydroxy-5- oxohexanoyl-CoA <=> acetyl-CoA(4-) + (S)-3-hydroxybutanoyl-CoA(4-) | intracellular | 2.3.1.- | - | -
MNXR60527_i: 3-hydroxy-5-oxohexanoyl-CoA:acetate CoA-transferase | acetate + 3-hydroxy-5- oxohexanoyl-CoA <=> acetyl-CoA(4-) + 3-hydroxy-5-oxohexanoate | intracellular | 2.8.3.-, 2.8.3.8 | - | -
MNXR60526_i: R07831 | H2O + Dihydrophloroglucinol <=> H(+) + 3-hydroxy-5-oxohexanoate | intracellular | 3.7.1.- | - | -
MNXR7057_i: Gallate carboxy-lyase | H(+) + gallate <=> CO(2) + pyrogallol | intracellular | 4.1.1.59 | - | -
MNXR7438_i: 1,2,3,5-Tetrahydroxybenzene:1,2,3-trihydroxybenzene hydroxytransferase | pyrogallol + 1,2,3,5-tetrahydroxybenzene <=> phloroglucinol + 1,2,3,5-tetrahydroxybenzene | intracellular | 1.97.1.2 | - | -
MNXR56606_i: dihydrophloroglucinol:NADP+ oxidoreductase | H(+) + phloroglucinol + NADPH <=> Dihydrophloroglucinol + NADP(+) | intracellular | 1.3.1.57 | - | -